Generic genome-scale metabolic model of Homo sapiens (WalhoutLab/eFPA): Beta oxidation of unsaturated fatty acids (n-7) (peroxisomal)
Organism: Homo sapiens
8 reactions and 9 genes.

1. HMR_3356, EC 1.3.3.6
   (13Z)-eicosenoyl-CoA + O2 → H2O2 + trans,cis-2,13-eicosadienoyl-CoA  (peroxisome)
   Genes: ACOX3 or ACOX1

2. HMR_3357, EC 4.2.1.17
   H2O + trans,cis-2,13-eicosadienoyl-CoA → 3(S)-hydroxy-13-cis-eicosenoyl-CoA  (peroxisome)
   Genes: HADHA and EHHADH and ECI1 and ECI2

3. HMR_3358, EC 1.1.1.35, 1.1.1.211
   3(S)-hydroxy-13-cis-eicosenoyl-CoA + NAD+ → 3-oxo-13-cis-eicosenoyl-CoA + H+ + NADH  (peroxisome)
   Genes: ACAA1 and EHHADH and HSD17B4

4. HMR_3359, EC 2.3.1.16
   3-oxo-13-cis-eicosenoyl-CoA + CoA → acetyl-CoA + cis-vaccenoyl-CoA  (peroxisome)
   Genes: ACAA1 and MYO5B

5. HMR_3360, EC 1.3.3.6
   cis-vaccenoyl-CoA + O2 → H2O2 + trans,cis-octadeca-2,11-dienoyl-CoA  (peroxisome)
   Genes: ACOX3 or ACOX1

6. HMR_3361, EC 4.2.1.17
   H2O + trans,cis-octadeca-2,11-dienoyl-CoA → (S)-3-hydroxy-11-cis-octadecenoyl-CoA  (peroxisome)
   Genes: HADHA and EHHADH and ECI1 and ECI2

7. HMR_3362, EC 1.1.1.35, 1.1.1.211
   (S)-3-hydroxy-11-cis-octadecenoyl-CoA + NAD+ → 3-oxo-11-cis-octadecenoyl-CoA + H+ + NADH  (peroxisome)
   Genes: ACAA1 and EHHADH and HSD17B4

8. HMR_3363, EC 2.3.1.16
   3-oxo-11-cis-octadecenoyl-CoA + CoA → acetyl-CoA + palmitoleoyl-CoA  (peroxisome)
   Genes: ACAA1 and MYO5B

Genes: ACOX3, ACOX1, HADHA, EHHADH, ECI1, ECI2, ACAA1, HSD17B4, MYO5B